Pathway: Ribosome - Lacinutrix sp. 5H-3-7-4
KEGG pathway lan03010
Organism: Lacinutrix sp. 5H-3-7-4 (Prokaryotes > Bacteria > Bacteroidota > Lacinutrix)
Derived from the reference map by orthology, which does not show that the pathway is active here.
Only part of this genome's gene assignments is listed here.
Class: Genetic Information Processing > Translation

Genes:
  Lacal_0692: ribosomal protein L13 [K02871]
  Lacal_0399: ribosomal protein L5 [K02931]
  Lacal_0396: ribosomal protein L6 [K02933]
  Lacal_0407: ribosomal protein S19 [K02965]
  Lacal_0344: 30S ribosomal protein S20 [K02968]
  Lacal_0405: ribosomal protein S3 [K02982]
  Lacal_0386: ribosomal protein S4 [K02986]
  Lacal_2054: 30S ribosomal protein S6 [K02990]
  Lacal_0397: ribosomal protein S8 [K02994]
  Lacal_0693: ribosomal protein S9 [K02996]
